Lysine metabolism in Escherichia coli 2871950
Subsystem of AGORA2 Escherichia coli 2871950, a genome-scale metabolic model of Escherichia coli 2871950, version 2.01. It holds 21 reactions and 23 genes.

- N2-Acetyl-L-aminoadipyl-delta-phosphate + NADPH -> N2-Acetyl-L-aminoadipate semialdehyde + NADP+ + phosphate in the cytosol. Lysine biosynthesis AAA pathway 2/AcetylCoA to Lysine, encoded by WP_000799956.1 or EC2871950_RS19495.
- H2O + Lysopine + NADP+ <-> H+ + L-lysine + NADPH + Pyruvate in the cytosol. N2-(D-1-carboxylethyl)-L-lysine:NADP+ oxidoreductase (L-lysine-forming), encoded by EC2871950_RS02005 or WP_001295331.1.
- L-lysine <-> (3S)-3,6-Diaminohexanoate in the cytosol. Lysine 2,3-aminomutase (EC 5.4.3.2), encoded by EC2871950_RS23525.
- H+ + L-lysine -> 1,5-Diaminopentane + CO2 in the cytosol. lysine decarboxylase (EC 4.1.1.18), encoded by (WP_000978651.1 or WP_001295380.1) or EC2871950_RS23450 or EC2871950_RS00880.
- 1,5-Diaminopentane + 2-Oxoglutarate -> L-glutamate + H2O + H+ + Piperideine in the cytosol. Cadaverine aminotranferase, no gene assigned.
- 5-Aminopentanoate + 2-Oxoglutarate <-> L-glutamate + 5-Oxopentanoate in the cytosol. 5-aminopentanoate:2-oxoglutarate aminotransferase (EC 2.6.1.48), no gene assigned.
- 2-Oxoglutarate + N-Succinyl-LL-2,6-diaminoheptanedioate <-> L-glutamate + N-Succinyl-2-L-amino-6-oxoheptanedioate in the cytosol. succinyldiaminopimelate transaminase (EC 2.6.1.17), encoded by 1116032.3.3777_8.peg.
- H2O + NAD+ + 5-Oxopentanoate <-> Glutarate + 2 H+ + NADH in the cytosol. glutarate-semialdehyde:NAD+ oxidoreductase (EC 1.2.1.20), no gene assigned.
- ATP + CoA + Glutarate -> ADP + glutaryl-CoA(5-) + phosphate in the cytosol. glutaryl-CoA synthetase (EC 6.2.1.6), no gene assigned.
- 2 H2O + NAD+ + Piperideine -> 5-Aminopentanoate + H+ + NADH in the cytosol. Piperideine dehydrogenase (EC 1.5.1), no gene assigned.
- H2O + L-lysine + O2 -> L-allysine + Hydrogen peroxide + Ammonium in the cytosol. L-lysine:oxygen 6-oxidoreductase (deaminating), encoded by EC2871950_RS24855.
- L-lysine <-> D-lysine in the cytosol. Lysine racemase, encoded by EC2871950_RS13430 or EC2871950_RS21925.
- L-Aspartate 4-semialdehyde + Pyruvate <-> 4-hydroxy-tetrahydrodipicolinate + H2O + H+ in the cytosol. 4-hydroxy-tetrahydrodipicolinate synthase, encoded by 1116032.3.2771.peg.
- 4-hydroxy-tetrahydrodipicolinate + H+ + NADH <-> H2O + NAD+ + 2,3,4,5-Tetrahydrodipicolinate in the cytosol. 4-hydroxy-tetrahydrodipicolinate reductase, encoded by 1116032.3.16.peg.
- H2O + Succinyl-CoA + 2,3,4,5-Tetrahydrodipicolinate -> CoA + N-Succinyl-2-L-amino-6-oxoheptanedioate in the cytosol. tetrahydrodipicolinate succinylase (EC 2.3.1.117), encoded by 1116032.3.157.peg.
- H2O + N6-Acetyl-LL-2,6-diaminoheptanedioate <-> LL-2,6-Diaminoheptanedioate + Acetate in the cytosol. N-acetyl-L,L-diaminopimelate deacetylase (EC 3.5.1.47), encoded by 1116032.3.4305_17.peg.
- LL-2,6-Diaminoheptanedioate <-> meso-2,6-Diaminoheptanedioate in the cytosol. diaminopimelate epimerase (EC 5.1.1.7), encoded by WP_001456767.1 or EC2871950_RS21750.
- meso-2,6-Diaminoheptanedioate + H+ -> CO2 + L-lysine in the cytosol. diaminopimelate decarboxylase (EC 4.1.1.20), encoded by 1116032.3.2387_21.peg or 1116032.3.4320_22.peg.
- S-Adenosyl-L-methionine + Peptidyl-L-lysine -> Protein N6-Methyl-L-Lysine + S-Adenosyl-L-homocysteine in the cytosol. HMR 6975 (EC 2.1.1.43), encoded by EC2871950_RS12585.
- Protein N6-Methyl-L-Lysine + S-Adenosyl-L-methionine -> Protein N6,N6-dimethyl-L-lysine + S-Adenosyl-L-homocysteine in the cytosol. S-Adenosyl-L-Methionine:Cytochrome-C-L-Lysine N6-Methyltransferase (EC 2.1.1.43), encoded by EC2871950_RS12585.
- H2O + N-Succinyl-LL-2,6-diaminoheptanedioate -> LL-2,6-Diaminoheptanedioate + Succinate in the cytosol. succinyl-diaminopimelate desuccinylase (EC 3.5.1.18), encoded by 1116032.3.2764.peg.

Genes: 1116032.3.16.peg, 1116032.3.2771.peg, WP_000799956.1, EC2871950_RS19495, EC2871950_RS02005, WP_001295331.1, 1116032.3.4305_17.peg, 1116032.3.2387_21.peg, 1116032.3.4320_22.peg, WP_001456767.1, EC2871950_RS21750, EC2871950_RS12585, EC2871950_RS23525, WP_000978651.1, WP_001295380.1, EC2871950_RS23450, EC2871950_RS00880, EC2871950_RS24855, EC2871950_RS13430, EC2871950_RS21925, 1116032.3.2764.peg, 1116032.3.3777_8.peg, 1116032.3.157.peg